Valine, leucine and isoleucine degradation in an organism or community that the file does not name
Subsystem of ZS_bin_9_pep (JianfengLiu1/Biohydrogen_GEMs_iMeta), a genome-scale metabolic model of an organism or community that the file does not name. It holds 5 reactions and 2 genes.
The model file names no subsystems; reactions are grouped by the subsystem or pathway that their identifiers have in BiGG, VMH, KEGG or MetaCyc, so a group may be only a fragment of its pathway.

1. 2 Methylprop 2 enoyl CoA  2 Methylbut 2 enoyl CoA, EC 4.2.1.17
   Trans-2-Methylbut-2-enoyl-CoA + H2O => (S)-3-Hydroxy-2-methylbutyryl-CoA  (cytosol)

2. 3 hydroxyacyl CoA dehydrogenase  2 Methylacetoacetyl CoA, EC 1.1.1.178, 1.1.1.35
   (S)-3-Hydroxy-2-methylbutyryl-CoA + Nicotinamide adenine dinucleotide <=> 2-Methyl-3-acetoacetyl-CoA + H+ + Nicotinamide adenine dinucleotide - reduced  (cytosol)
   Genes: ZS_bin_9_GM001197

3. 2-Methylacetyl-CoA thiolase, EC 2.3.1.16, 2.3.1.9
   2-Methyl-3-acetoacetyl-CoA + Coenzyme A => Acetyl-CoA + Propanoyl-CoA  (cytosol)

4. 2-oxoisovalerate dehydrogenase (acylating; 4-methyl-2-oxopentaoate), EC 1.2.1.25
   4-Methyl-2-oxopentanoate + Coenzyme A + Nicotinamide adenine dinucleotide <=> CO2 + Isovaleryl-CoA + Nicotinamide adenine dinucleotide - reduced  (cytosol)
   Genes: ZS_bin_9_GM001660

5. 2-oxoisovalerate dehydrogenase (acylating; 3-methyl-2-oxobutanoate), EC 1.2.1.25
   3-Methyl-2-oxobutanoate + Coenzyme A + Nicotinamide adenine dinucleotide => CO2 + Isobutyryl-CoA + Nicotinamide adenine dinucleotide - reduced  (cytosol)
   Genes: ZS_bin_9_GM001660

Genes: ZS_bin_9_GM001197, ZS_bin_9_GM001660